One subsystem of SRR9220351.asm1 (Gibbons-Lab/2021_microbiome_course_data), a genome-scale metabolic model of an organism or community that the file does not name: 24 reactions and 28 genes.
The model file names no subsystems; reactions are grouped by the subsystem or pathway that their identifiers have in BiGG, VMH, KEGG or MetaCyc, so a group may be only a fragment of its pathway.

reaction | equation | compartment | EC | gene rule | PMID
Amidase | H2O + 2 Phenylacetamide -> Ammonium + Phenylacetic acid | cytosol | 3.5.1.11, 3.5.1.4 | k141_140_36 or k141_155_22 | -
3-deoxy-D-arabino-heptulosonate 7-phosphate synthetase | D-Erythrose 4-phosphate + H2O + Phosphoenolpyruvate -> 2-Dehydro-3-deoxy-D-arabino-heptonate 7-phosphate + Phosphate | cytosol | 2.5.1.54 | k141_142_28 or k141_42_6 | -
3-dehydroquinate synthase | 2-Dehydro-3-deoxy-D-arabino-heptonate 7-phosphate -> 3-Dehydroquinate + Phosphate | cytosol | 4.2.3.4 | k141_142_29 | -
3-dehydroquinate dehydratase, irreversible | 3-Dehydroquinate -> 3-Dehydroshikimate + H2O | cytosol | 4.2.1.10 | k141_108_62 or k141_142_29 or k141_166_5 or k141_29_22 | -
Shikimate dehydrogenase | 3-Dehydroshikimate + H+ + NADPH <-> NADP+ + Shikimate | cytosol | 1.1.1.25, 1.1.1.282 | k141_142_29 or k141_42_7 | -
Shikimate kinase | ATP + Shikimate -> ADP + H+ + Shikimate 5-phosphate | cytosol | 2.7.1.71 | k141_142_29 or k141_142_33 | -
3-phosphoshikimate 1-carboxyvinyltransferase | Phosphoenolpyruvate + Shikimate 5-phosphate <-> 5-O-(1-Carboxyvinyl)-3-phosphoshikimate + Phosphate | cytosol | 2.5.1.19 | k141_142_29 or k141_142_32 | -
Chorismate synthase | 5-O-(1-Carboxyvinyl)-3-phosphoshikimate -> Chorismate + Phosphate | cytosol | 4.2.3.5 | k141_142_30 | -
Anthranilate synthase | Chorismate + L-Glutamine -> Anthranilate + L-Glutamate + H+ + Pyruvate | cytosol | 4.1.3.27 | k141_74_21 or k141_74_22 or k141_74_23 or (k141_74_20 and k141_74_23) or (k141_74_21 and k141_74_23) or (k141_74_22 and k141_74_23) | -
Anthranilate phosphoribosyltransferase | Anthranilate + 5-Phospho-alpha-D-ribose 1-diphosphate -> Diphosphate + N-(5-Phospho-D-ribosyl)anthranilate | cytosol | 2.4.2.18 | k141_74_21 or k141_74_23 | -
Phosphoribosylanthranilate isomerase (irreversible) | N-(5-Phospho-D-ribosyl)anthranilate -> 1-(2-Carboxyphenylamino)-1-deoxy-D-ribulose 5-phosphate | cytosol | 5.3.1.24 | k141_74_19 or k141_74_20 | -
Indole-3-glycerol-phosphate synthase | 1-(2-Carboxyphenylamino)-1-deoxy-D-ribulose 5-phosphate + H+ -> C'-(3-Indolyl)-glycerol 3-phosphate + CO2 + H2O | cytosol | 4.1.1.48 | k141_74_20 | -
Tryptophan synthase (indoleglycerol phosphate) | C'-(3-Indolyl)-glycerol 3-phosphate + L-Serine -> Glyceraldehyde 3-phosphate + H2O + L-Tryptophan | cytosol | 4.2.1.20 | k141_74_17 or k141_74_18 or (k141_74_17 and k141_74_18) | -
Tryptophan synthase (indoleglycerol phosphate) | C'-(3-Indolyl)-glycerol 3-phosphate -> Glyceraldehyde 3-phosphate + Indole | cytosol | 4.1.2.8, 4.2.1.20 | k141_74_17 or k141_74_18 or (k141_74_17 and k141_74_18) | -
Tryptophan synthase (indole) | Indole + L-Serine -> H2O + L-Tryptophan | cytosol | 4.2.1.122, 4.2.1.20 | k141_74_18 or (k141_74_17 and k141_74_18) | -
Phenylalanine transaminase | 2-Oxoglutarate + L-Phenylalanine <-> L-Glutamate + Phenylpyruvate | cytosol | 2.6.1.1, 2.6.1.5, 2.6.1.57, 2.6.1.9 | k141_0_15 or k141_142_15 or k141_200_57 or k141_200_96 or k141_33_50 or k141_9_29 | -
Tyrosine transaminase | 2-Oxoglutarate + L-Tyrosine <-> 3-(4-Hydroxyphenyl)pyruvate + L-Glutamate | cytosol | 2.6.1.1, 2.6.1.5, 2.6.1.57, 2.6.1.9 | k141_0_15 or k141_142_15 or k141_200_57 or k141_200_96 or k141_33_50 or k141_9_29 | -
Tyrosine transaminase  irreversible | 3-(4-Hydroxyphenyl)pyruvate + L-Glutamate -> 2-Oxoglutarate + L-Tyrosine | cytosol | 2.6.1.1, 2.6.1.5, 2.6.1.57, 2.6.1.9 | k141_9_29 | -
Chorismate mutase | Chorismate -> Prephenate | cytosol | 5.4.99.5 | k141_124_36 or k141_142_28 or k141_142_34 or k141_42_6 | -
Prephenate dehydrogenase | NAD+ + Prephenate -> 3-(4-Hydroxyphenyl)pyruvate + CO2 + NADH | cytosol | 1.3.1.12 | k141_142_31 or k141_142_32 | -
Prephenate dehydrogenase  NADP | NADP+ + Prephenate -> 3-(4-Hydroxyphenyl)pyruvate + CO2 + NADPH | cytosol | 1.3.1.13 | k141_142_31 | -
Prephenate dehydratase | H+ + Prephenate -> CO2 + H2O + Phenylpyruvate | cytosol | 4.2.1.51, 4.2.1.91 | k141_124_36 or k141_142_34 | -
Quinate dehydrogenase | NAD+ + Quinate -> 3-Dehydroquinate + H+ + NADH | cytosol | 1.1.1.24, 1.1.1.282 | k141_42_7 | -
Quinate dehydrogenase (NADP) | NADP+ + Quinate -> 3-Dehydroquinate + H+ + NADPH | cytosol | - | k141_42_7 | -

Subsystem: Tyrosine, Tryptophan, and Phenylalanine Metabolism